M_xanthus_model_V5_3 (BondonMickael/M_xanthus-E_coli-Predation): Propanoate metabolism
Organism: an organism or community that the file does not name
4 reactions and 13 genes.
The model file names no subsystems; reactions are grouped by the subsystem or pathway that their identifiers have in BiGG, VMH, KEGG or MetaCyc, so a group may be only a fragment of its pathway.

reaction | equation | compartment | EC | gene rule | PMID
Propionyladenylate:CoA propionyltransferase [c] | Propionyladenylate + CoA -> AMP + H+ + Propionyl-CoA | cytosol | 6.2.1.17, 6.2.1.1 | MXAN_5856 and MXAN_0949 and MXAN_2570 | -
propanoyl-CoA:oxaloacetate C-propanoyltransferase (thioester-hydrolysing, 1-carboxyethyl-forming) [c] | H2O + Oxaloacetate + Propionyl-CoA -> 2-Methylcitrate + CoA + H+ | cytosol | 2.3.3.5, 4.1.3.31 | MXAN_0407 | -
Propane-1,3-diol:NAD+ 1-oxidoreductase | H+ + NADH + Propanal <-> Optal + NAD | cytosol | 1.1.1.202, 1.1.1.1 | MXAN_0456 and MXAN_7323 and MXAN_5629 and MXAN_2314 and MXAN_6791 and MXAN_2282 and MXAN_4266 and MXAN_2881 | -
Acetoacetyl-CoA:acetate CoA-transferase | Acetoacetyl-CoA + Acetate -> Acetoacetate + Acetyl-CoA | cytosol | 2.8.3.8, 2.8.3.- | MXAN_3790 | -